Cofactor and Prosthetic Group Metabolism in an organism or community that the file does not name
Subsystem of SRR9205562.asm1 (Gibbons-Lab/2021_microbiome_course_data), a genome-scale metabolic model of an organism or community that the file does not name. It holds 21 reactions and 25 genes.
The model file names no subsystems; reactions are grouped by the subsystem or pathway that their identifiers have in BiGG, VMH, KEGG or MetaCyc, so a group may be only a fragment of its pathway.

reaction | equation | compartment | EC | gene rule | PMID
AKP1_2: Alkaline phosphatase (Dihydroneopterin) | 2-Amino-4-hydroxy-6-(erythro-1,2,3-trihydroxypropyl)dihydropteridine triphosphate + 3 H2O → Dihydroneopterin + 2 H+ + 3 Phosphate | cytosol | - | k141_93_351 | -
GTPCII_1: GTP cyclohydrolase II | GTP + 3 H2O → 2 5 Diamino 6 hydroxy 4 5 phosphoribosylamino pyrimidine + Formate + 2 H+ + Diphosphate | cytosol | - | k141_82_7 | -
GTPDPK_1: ATP:GTP 3'-diphosphotransferase | ATP + GTP → AMP + Guanosine 3'-diphosphate 5'-triphosphate + H+ | cytosol | 2.7.6.5 | k141_11_103 | -
HPPK2_1: 6-hydroxymethyl-dihydropterin pyrophosphokinase | 6-hydroxymethyl dihydropterin + ATP → 6-hydroxymethyl-dihydropterin pyrophosphate + AMP + H+ | cytosol | - | k141_95_227 | -
LIPATPT_2: Lipoate-ATP adenylate transferase | ATP + H+ + Lipoate → Lipoyl-AMP + Diphosphate | cytosol | - | k141_31_30 | -
NMNHYD_1: Nicotinamide ribonucleotide phosphohydrolase | H2O + NMN → Phosphate + N Ribosylnicotinamide | cytosol | - | k141_95_57 | -
PNP_1: Purine-nucleoside phosphorylase | Phosphate + N Ribosylnicotinamide ⇌ Nicotinamide + Alpha-D-Ribose 1-phosphate + H+ | cytosol | - | k141_43_95 | -
NP1_1: Nucleotide phosphatase | Nicotinate D-ribonucleoside + Phosphate ⇌ Nicotinate + Alpha-D-Ribose 1-phosphate + H+ | cytosol | - | k141_43_95 | -
PANTS_1: Pantothenate synthase | Beta-Alanine + ATP + (R)-Pantoate → AMP + (R)-Pantothenate + Diphosphate + H+ | cytosol | - | k141_5_17 | -
PPNCL2_1: Phosphopantothenate-cysteine ligase | D-4'-Phosphopantothenate + CTP + L-Cysteine → N-((R)-4-Phosphopantothenoyl)-L-cysteine + CMP + Diphosphate + H+ | cytosol | - | k141_23_21 | -
PYDXK_1: Pyridoxal kinase | ATP + Pyridoxal → ADP + Pyridoxal 5'-phosphate + H+ | cytosol | - | k141_58_147 | -
RBFK_1: Riboflavin kinase | ATP + Riboflavin C17H20N4O6 → ADP + FMN C17H19N4O9P + H+ | cytosol | - | k141_95_93 | -
FMNAT_1: FMN adenylyltransferase | ATP + FMN C17H19N4O9P + H+ → FAD + Diphosphate | cytosol | - | k141_95_93 | -
RBFSa_1: Riboflavin synthase | 4-(1-D-Ribitylamino)-5-aminouracil + 3,4-dihydroxy-2-butanone 4-phosphate → 6,7-Dimethyl-8-(1-D-ribityl)lumazine + 2 H2O + Phosphate | cytosol | - | k141_5_38 | -
SMIA1: Staphyloferrin A Mediated Iron Acquisition | Fe2+ + Staphyloferrin A ⇌ Iron bound extracellular staphyloferrin A | extracellular space | - | k141_74_233 | -
SMIB1: Staphyloferrin B Mediated Iron Acquisition | Fe2+ + Staphyloferrin B ⇌ Iron bound extracellular staphyloferrin B | extracellular space | - | k141_74_233 | -
SPODM_1: Superoxide dismutase | 2 Superoxide anion + 2 H+ → Hydrogen peroxide + O2 | cytosol | - | k141_87_266 | -
THIORDXi: Hydrogen peroxide reductase (thioredoxin) | Hydrogen peroxide + Reduced thioredoxin → 2 H2O + Oxidized thioredoxin | cytosol | 1.11.1.15, 1.11.1.16 | k141_11_77 or k141_1_20 or k141_74_43 or k141_87_10 or k141_9_47 or (k141_11_77 and k141_1_20) or (k141_11_77 and k141_9_47) or (k141_30_75 and k141_74_43) or (k141_30_75 and k141_9_47) or (k141_11_77 and k141_1_20 and k141_9_47) or (k141_1_19 and k141_1_20 and k141_74_43) | -
GCCa_1: Glycine-cleavage complex | GcvH N6-(lipoyl)lysine + Glycine + H+ → CO2 + S-Aminomethyldihydrolipoylprotein (gcvH) | cytosol | - | k141_110_274 and k141_95_80 | -
GCCb_1: Glycine cleavage complex | S-Aminomethyldihydrolipoylprotein (gcvH) + 5,6,7,8-Tetrahydrofolate → Dihydrolipolprotein (gcvH) + 5,10-Methylenetetrahydrofolate + Ammonium | cytosol | - | k141_30_99 and k141_95_80 | -
GCCc_1: Glycine-cleavage complex | Dihydrolipolprotein (gcvH) + NAD+ ⇌ GcvH N6-(lipoyl)lysine + H+ + NADH | cytosol | - | k141_31_29 and k141_95_80 | -